One subsystem of NT5013 (franciscozorrilla/melanie_screen_GEMs), a genome-scale metabolic model of an organism or community that the file does not name: 3 reactions and 2 genes.
The model file names no subsystems; reactions are grouped by the subsystem or pathway that their identifiers have in BiGG, VMH, KEGG or MetaCyc, so a group may be only a fragment of its pathway.

- ATP + Butyrate (n-C4:0) → ADP + Butanoyl phosphate in the cytosol. Butyrate kinase (EC 2.7.2.7), encoded by NZ_CABKNR010000016_1_209.
- Butanoyl-CoA + Phosphate ⇌ Coenzyme A + Butanoyl phosphate in the cytosol. Phosphate butyryltransferase (EC 2.3.1.19), encoded by NZ_CABKNR010000016_1_208.
- CO2 + H2O ⇌ H+ + Bicarbonate in the cytosol. HCO3 equilibration reaction (EC 4.2.1.1), spontaneous (no gene).

Genes: NZ_CABKNR010000016_1_209, NZ_CABKNR010000016_1_208

Subsystem: Butanoate metabolism